AGORA2 Salmonella enterica subsp enterica serovar Paratyphi C strain: CoA synthesis
Organism: Salmonella enterica subsp enterica serovar Paratyphi C strain
12 reactions and 12 genes.

1. ATP:Pantothenate 4-Phosphotransferase (r0578), EC 2.7.1.33
   ATP + pantetheine ⇌ ADP + proton + Pantetheine 4-phosphate  (cytosol)
   Genes: 476213.4.4039_7.peg
   MetaNetX MNXR5843

2. Phosphopantetheine Adenylyltransferase (Ec 2.7.7.3) (PTPAT)
   ATP + proton + Pantetheine 4-phosphate → Dephospho-CoA + Diphosphate  (cytosol)
   Genes: 476213.4.3865_15.peg
   MetaNetX MNXR4514

3. Dephospho Coenzyme A Kinase (DPCOAK), EC 2.7.1.24
   ATP + Dephospho-CoA → ADP + Coenzyme A + proton  (cytosol)
   Genes: 476213.4.209_12.peg
   Rhea 18248; KEGG R00130; MetaNetX MNXR97762

4. 2 dehydropantoate formaldehyde lyase 3 methyl 2 oxobutanoate forming (2DHPL)
   2-Dehydropantoate ⇌ 3-methyl-2-oxobutanoate + formaldehyde  (cytosol)
   Genes: SPC_RS19920
   MetaNetX MNXR7147

5. 3-methyl-2-oxobutanoate hydroxymethyltransferase (MOHMT), EC 2.1.2.11
   3-methyl-2-oxobutanoate + Water + 5,10-Methylenetetrahydrofolate → 2-Dehydropantoate + 5,6,7,8-Tetrahydrofolate  (cytosol)
   Genes: 476213.4.252.peg
   MetaNetX MNXR3626

6. 2-dehydropantoate 2-reductase (DPR), EC 1.1.1.169
   2-Dehydropantoate + proton + Nicotinamide adenine dinucleotide phosphate - reduced → Nicotinamide adenine dinucleotide phosphate + (R)-Pantoate  (cytosol)
   Genes: 476213.4.1129.peg or 476213.4.505.peg

7. pantothenate synthase (PANTS), EC 6.3.2.1
   beta-alanine + ATP + (R)-Pantoate → AMP + proton + (R)-Pantothenate + Diphosphate  (cytosol)
   Genes: 476213.4.251.peg
   MetaNetX MNXR4088

8. Pantothenate Kinase (PNTK), EC 2.7.1.33
   ATP + (R)-Pantothenate → D-4-Phosphopantothenate + ADP + proton  (cytosol)
   Genes: 476213.4.4039_7.peg
   Rhea 16376; KEGG R03018; MetaNetX MNXR103050

9. (R)-4-Phosphopantothenate:L-Cysteine Ligase Ec:6.3.2.5 (r0671)
   D-4-Phosphopantothenate + CTP + L-cysteine → N-((R)-4-Phosphopantothenoyl)-L-cysteine + CMP + proton + Diphosphate  (cytosol)
   Genes: 476213.4.3870.peg or 476213.4.3871.peg
   MetaNetX MNXR4400

10. Phosphopantothenoylcysteine Decarboxylase (PPCDC), EC 4.1.1.36
   N-((R)-4-Phosphopantothenoyl)-L-cysteine + proton → Carbon dioxide + Pantetheine 4-phosphate  (cytosol)
   Genes: 476213.4.3870.peg or 476213.4.3871.peg
   Rhea 16796; KEGG R03269; MetaNetX MNXR103098

11. acyl-carrier protein synthase (ACPS1), EC 2.7.8.7
   apoprotein + Coenzyme A → acyl carrier protein + proton + adenosine 3,5-bismonophosphate(4-)  (cytosol)
   Genes: SPC_RS05315
   MetaNetX MNXR81542

12. [acyl-carrier-protein] phosphodiesterase (ACPpds), EC 3.1.4.14
   acyl carrier protein + Water → apoprotein + proton + Pantetheine 4-phosphate  (cytosol)
   Genes: SPC_RS02055
   MetaNetX MNXR81549